A KEGG organism pathway
Organism: Cobetia sp. cqz5-12 (Prokaryotes > Bacteria > other Gammaproteobacteria > Cobetia)
The steps and any description are KEGG's general ones. This genome's genes are matched to them by orthology.
Only part of this genome's gene assignments is listed here.

Reaction sequence 1:
1. beta-D-Glucose 6-phosphate => D-Glucono-1,5-lactone 6-phosphate. beta-D-Glucose 6-phosphate + NADP+ <=> D-Glucono-1,5-lactone 6-phosphate + NADPH + H+ (R02736, EC 1.1.1.363, 1.1.1.49). Catalysed by glucose-6-phosphate 1-dehydrogenase: zwf (F8A90_03745). Alternatively: beta-D-Glucose 6-phosphate + NAD+ <=> D-Glucono-1,5-lactone 6-phosphate + NADH + H+ (R10907, EC 1.1.1.363). Catalysed by glucose-6-phosphate 1-dehydrogenase: zwf.
2. D-Glucono-1,5-lactone 6-phosphate => 6-Phospho-D-gluconate. D-Glucono-1,5-lactone 6-phosphate + H2O <=> 6-Phospho-D-gluconate (R02035, EC 3.1.1.31). Catalysed by 6-phosphogluconolactonase: pgl (F8A90_03750).
3. 6-Phospho-D-gluconate => D-Ribulose 5-phosphate. 6-Phospho-D-gluconate + NADP+ <=> D-Ribulose 5-phosphate + CO2 + NADPH + H+ (R01528, EC 1.1.1.44). Catalysed by 6-phosphogluconate dehydrogenase: gnd (F8A90_01770). Alternatively: 6-Phospho-D-gluconate + NAD+ <=> D-Ribulose 5-phosphate + CO2 + NADH + H+ (R10221, EC 1.1.1.343). Catalysed by 6-phosphogluconate dehydrogenase: gnd.
4. D-Ribulose 5-phosphate <=> D-Xylulose 5-phosphate (R01529, EC 5.1.3.1). Catalysed by ribulose-phosphate 3-epimerase: F8A90_03050.
5. From the product of step 3: D-Ribulose 5-phosphate <=> D-Ribose 5-phosphate. D-Ribose 5-phosphate <=> D-Ribulose 5-phosphate (R01056, EC 5.3.1.6). Catalysed by ribose 5-phosphate isomerase A: rpiA (F8A90_00115).
6. D-Ribose 5-phosphate + D-Xylulose 5-phosphate <=> Sedoheptulose 7-phosphate + D-Glyceraldehyde 3-phosphate. Sedoheptulose 7-phosphate + D-Glyceraldehyde 3-phosphate <=> D-Ribose 5-phosphate + D-Xylulose 5-phosphate (R01641, EC 2.2.1.1). Catalysed by transketolase: tkt (F8A90_16965).
7. Sedoheptulose 7-phosphate + D-Glyceraldehyde 3-phosphate <=> D-Erythrose 4-phosphate + D-Fructose 6-phosphate (R08575, EC 2.2.1.2). Catalysed by transaldolase: tal (F8A90_02710).
8. D-Erythrose 4-phosphate + D-Xylulose 5-phosphate <=> D-Fructose 6-phosphate + D-Glyceraldehyde 3-phosphate. D-Fructose 6-phosphate + D-Glyceraldehyde 3-phosphate <=> D-Erythrose 4-phosphate + D-Xylulose 5-phosphate (R01067, EC 2.2.1.1). Catalysed by transketolase: tkt.
9. D-Fructose 6-phosphate <=> alpha-D-Glucose 6-phosphate. alpha-D-Glucose 6-phosphate <=> D-Fructose 6-phosphate (R13199, EC 5.3.1.9). Catalysed by glucose-6-phosphate isomerase: F8A90_05230, F8A90_13355.
10. alpha-D-Glucose 6-phosphate <=> beta-D-Glucose 6-phosphate (R02739, EC 5.3.1.9). Catalysed by glucose-6-phosphate isomerase: F8A90_05230, F8A90_13355.

Reaction sequence 2:
1. beta-D-Glucose 6-phosphate => D-Glucono-1,5-lactone 6-phosphate. Reaction R02736 (zwf), as in step 1 of reaction sequence 1.
2. D-Glucono-1,5-lactone 6-phosphate => 6-Phospho-D-gluconate. Reaction R02035 (pgl), as in step 2 of reaction sequence 1.
3. 6-Phospho-D-gluconate => 2-Dehydro-3-deoxy-6-phospho-D-gluconate. 6-Phospho-D-gluconate <=> 2-Dehydro-3-deoxy-6-phospho-D-gluconate + H2O (R02036, EC 4.2.1.12). Catalysed by phosphogluconate dehydratase: F8A90_13340.
4. 2-Dehydro-3-deoxy-6-phospho-D-gluconate <=> D-Glyceraldehyde 3-phosphate + Pyruvate (R05605, EC 4.1.2.14). Catalysed by 2-dehydro-3-deoxyphosphogluconate aldolase / (4S)-4-hydroxy-2-oxoglutarate aldolase: F8A90_03755.

Reaction sequence 3 (genes listed for only part of it):
1. D-Ribulose 5-phosphate + Formaldehyde <=> D-arabino-Hex-3-ulose 6-phosphate. Reaction R05338.
2. D-arabino-Hex-3-ulose 6-phosphate <=> D-Fructose 6-phosphate. Reaction R05339.
3. D-Fructose 6-phosphate => D-Fructose 1,6-bisphosphate. ATP + D-Fructose 6-phosphate <=> ADP + D-Fructose 1,6-bisphosphate (R00756, EC 2.7.1.11). Catalysed by ATP-dependent phosphofructokinase / diphosphate-dependent phosphofructokinase: F8A90_04065.
4. D-Fructose 1,6-bisphosphate <=> D-Glyceraldehyde 3-phosphate. D-Fructose 1,6-bisphosphate <=> Glycerone phosphate + D-Glyceraldehyde 3-phosphate (R01068, EC 4.1.2.13). Catalysed by fructose-bisphosphate aldolase, class II: F8A90_16980.

Further reactions:
* D-Ribose 5-phosphate <=> 5-Phospho-alpha-D-ribose 1-diphosphate. ATP + D-Ribose 5-phosphate <=> AMP + 5-Phospho-alpha-D-ribose 1-diphosphate (R01049, EC 2.7.6.1). Catalysed by ribose-phosphate pyrophosphokinase: F8A90_03215.
* 6-Phospho-D-gluconate => 6-Phospho-2-dehydro-D-gluconate. 6-Phospho-D-gluconate + NAD+ <=> 6-Phospho-2-dehydro-D-gluconate + NADH + H+ (R02032, EC 1.1.1.43). Catalysed by phosphogluconate 2-dehydrogenase: F8A90_10710.
* 6-Phospho-D-gluconate => 6-Phospho-2-dehydro-D-gluconate. 6-Phospho-D-gluconate + NADP+ <=> 6-Phospho-2-dehydro-D-gluconate + NADPH + H+ (R02034, EC 1.1.1.43). Catalysed by phosphogluconate 2-dehydrogenase: F8A90_10710.
* D-Fructose 6-phosphate <=> D-Fructose 1,6-bisphosphate. Diphosphate + D-Fructose 6-phosphate <=> Orthophosphate + D-Fructose 1,6-bisphosphate (R00764, EC 2.7.1.90). Catalysed by ATP-dependent phosphofructokinase / diphosphate-dependent phosphofructokinase: F8A90_04065.
* alpha-D-Glucose 6-phosphate <=> beta-D-Fructose 6-phosphate (R02740, EC 5.3.1.9). Catalysed by glucose-6-phosphate isomerase: F8A90_05230, F8A90_13355.
* D-Gluconic acid => 6-Phospho-D-gluconate. ATP + D-Gluconic acid <=> ADP + 6-Phospho-D-gluconate (R01737, EC 2.7.1.12). Catalysed by gluconokinase: F8A90_14215.
* 2-Keto-D-gluconic acid => 6-Phospho-2-dehydro-D-gluconate. ATP + 2-Keto-D-gluconic acid <=> ADP + 6-Phospho-2-dehydro-D-gluconate (R02658, EC 2.7.1.13). Catalysed by dehydrogluconokinase: F8A90_10705.
* D-Glucose => D-Glucono-1,5-lactone. D-Glucose + Quinone <=> D-Glucono-1,5-lactone + Hydroquinone (R00305, EC 1.1.5.9). Catalysed by glucose dehydrogenase: F8A90_09465.
* D-Ribose <=> D-Ribose 5-phosphate. ATP + D-Ribose <=> ADP + D-Ribose 5-phosphate (R01051, EC 2.7.1.15). Catalysed by ribokinase: F8A90_08710.
* alpha-D-Ribose 1-phosphate <=> D-Ribose 5-phosphate (R01057, EC 5.4.2.2). Catalysed by phosphomannomutase / phosphoglucomutase: F8A90_15865.
* Deoxyribose <=> 2-Deoxy-D-ribose 5-phosphate. 2-Deoxy-D-ribose 5-phosphate + ADP <=> Deoxyribose + ATP (R02750, EC 2.7.1.15). Catalysed by ribokinase: F8A90_08710.

The pathway described above: Pentose phosphate pathway - Cobetia sp. cqz5-12
KEGG pathway cobc00030
Class: Metabolism > Carbohydrate metabolism

Modules complete in this genome:
* Pentose phosphate pathway (Pentose phosphate cycle) (M00004)
* PRPP biosynthesis, ribose-5P => PRPP (M00005)
* Pentose phosphate pathway, oxidative phase, glucose-6P => ribulose-5P (M00006)
* Pentose phosphate pathway, non-oxidative phase, fructose-6P => ribose-5P (M00007)
* Entner-Doudoroff pathway, glucose-6P => glyceraldehyde-3P + pyruvate (M00008)
